Purine metabolism in Methylobacterium sp. Leaf85
Subsystem of Methylobacterium_sp__Leaf85_SEED_model (roschlec/phdproject), a genome-scale metabolic model of Methylobacterium sp. Leaf85. It holds 65 reactions and 66 genes.
The model file names no subsystems; reactions are grouped by the subsystem or pathway that their identifiers have in BiGG, VMH, KEGG or MetaCyc, so a group may be only a fragment of its pathway.

reaction | equation | compartment | EC | gene rule | PMID
guanosine 3 5 bisdiphosphate 3 diphosphohydrolase | H2O + Guanosine 3',5'-bis(diphosphate) => PPi + GDP | cytosol_0 | 3.1.7.2 | fig|1736241.4.peg.2932 | -
S ureidoglycolate amidohydrolase decarboxylating | H2O + 2 H+ + Ureidoglycolate => CO2 + 2 NH3 + Glyoxalate | cytosol_0 | 3.5.1.116, 3.5.3.19 | fig|1736241.4.peg.615 | -
ATP:AMP phosphotransferase | ATP + AMP + H+ <=> 2 ADP | cytosol_0 | 2.7.4.3 | fig|1736241.4.peg.1459 | -
AMP phosphoribohydrolase | H2O + AMP <=> ribose-5-phosphate + Adenine | cytosol_0 | 3.2.2.4 | fig|1736241.4.peg.486 | -
Adenine aminohydrolase | H2O + H+ + Adenine => NH3 + HYXN | cytosol_0 | 3.5.4.2 | fig|1736241.4.peg.1391 | -
IMP diphosphate phospho D ribosyltransferase | PRPP + HYXN => PPi + H+ + IMP | cytosol_0 | 2.4.2.8 | fig|1736241.4.peg.541 | -
IMP:L-aspartate ligase (GDP-forming) | GTP + L-Aspartate + IMP => Phosphate + GDP + 2 H+ + Adenylosuccinate | cytosol_0 | 6.3.4.4 | fig|1736241.4.peg.4845 | -
N6 1 2 dicarboxyethylAMP AMP lyase fumarate forming | Adenylosuccinate <=> AMP + Fumarate | cytosol_0 | 4.3.2.2 | fig|1736241.4.peg.4842 or fig|1736241.4.peg.4842 | -
1 5 Phosphoribosyl 5 amino 4 N succinocarboxamide imidazole AMP lyase | SAICAR <=> H+ + Fumarate + AICAR | cytosol_0 | 4.3.2.2 | fig|1736241.4.peg.4842 or fig|1736241.4.peg.4842 | -
10 Formyltetrahydrofolate 5 phosphoribosyl 5 amino 4 imidazolecarboxamide formyltransferase | 10-Formyltetrahydrofolate + AICAR <=> Tetrahydrofolate + FAICAR | cytosol_0 | 2.1.2.3 | fig|1736241.4.peg.300 and fig|1736241.4.peg.300 | -
10 Formyltetrahydrofolate 5 phosphoribosylglycinamide formyltransferase | 10-Formyltetrahydrofolate + GAR <=> H+ + Tetrahydrofolate + N-Formyl-GAR | cytosol_0 | 2.1.2.2 | fig|1736241.4.peg.4440 or fig|1736241.4.peg.4440 | -
5 Phosphoribosylformylglycinamide L glutamine amido ligase ADP forming | H2O + ATP + L-Glutamine + N-Formyl-GAR => ADP + Phosphate + L-Glutamate + H+ + 5'-Phosphoribosylformylglycinamidine | cytosol_0 | 6.3.5.3 | fig|1736241.4.peg.3383 and fig|1736241.4.peg.3382 and fig|1736241.4.peg.1950 | -
2 Formamido N1 5 phosphoribosylacetamidine cyclo ligase ADP forming | ATP + 5'-Phosphoribosylformylglycinamidine <=> ADP + Phosphate + H+ + AIR | cytosol_0 | 6.3.3.1 | fig|1736241.4.peg.4441 or fig|1736241.4.peg.4441 | -
IMP 1,2-hydrolase (decyclizing) | H2O + IMP <=> FAICAR | cytosol_0 | 2.1.2.3, 3.5.4.10 | fig|1736241.4.peg.300 and fig|1736241.4.peg.300 | -
Inosine 5'-monophosphate phosphohydrolase | H2O + IMP => Phosphate + Inosine | cytosol_0 | 3.1.3.5, 3.1.3.99 | fig|1736241.4.peg.4019 | -
inosine phosphate alpha D ribosyltransferase | Phosphate + Inosine <=> HYXN + Ribose 1-phosphate | cytosol_0 | 2.4.2.1, 2.4.2.15 | fig|1736241.4.peg.4856 | -
hypoxanthine NAD oxidoreductase | H2O + NAD + HYXN <=> NADH + H+ + XAN | cytosol_0 | 1.17.1.4 | (fig|1736241.4.peg.3592 or fig|1736241.4.peg.4709) or fig|1736241.4.peg.4712 or fig|1736241.4.peg.4713 | -
xanthine:NAD+ oxidoreductase | H2O + NAD + XAN => NADH + H+ + Urate | cytosol_0 | 1.1.1.204, 1.17.1.4 | (fig|1736241.4.peg.4709 or fig|1736241.4.peg.3592) or (fig|1736241.4.peg.4712 and unknown gene and fig|1736241.4.peg.4713) | -
XMP:pyrophosphate phosphoribosyltransferase | PRPP + XAN => PPi + H+ + XMP | cytosol_0 | 2.4.2.22, 2.4.2.8 | fig|1736241.4.peg.541 | -
Xanthosine-5'-phosphate:L-glutamine amido-ligase (AMP-forming) | H2O + ATP + L-Glutamine + XMP => PPi + AMP + L-Glutamate + 3 H+ + GMP | cytosol_0 | 6.3.5.2 | fig|1736241.4.peg.380 | -
Guanosine 5'-monophosphate phosphohydrolase | H2O + GMP => Phosphate + Guanosine | cytosol_0 | 3.1.3.5 | fig|1736241.4.peg.4019 | -
guanosine phosphate alpha D ribosyltransferase | Phosphate + Guanosine <=> Guanine + Ribose 1-phosphate | cytosol_0 | 2.4.2.1, 2.4.2.15 | fig|1736241.4.peg.4856 | -
GMP diphosphate 5 phospho alpha D ribosyltransferase | PRPP + Guanine => PPi + H+ + GMP | cytosol_0 | 2.4.2.22, 2.4.2.7, 2.4.2.8 | fig|1736241.4.peg.541 | -
Guanosine 3',5'-cyclic phosphate 5'-nucleotidohydrolase | H2O + cGMP <=> H+ + GMP | cytosol_0 | 3.1.4.17, 3.1.4.35 | fig|1736241.4.peg.3622 or fig|1736241.4.peg.1795 | -
ATP GMP phosphotransferase | ATP + H+ + GMP <=> ADP + GDP | cytosol_0 | 2.7.4.8 | (fig|1736241.4.peg.2945 or fig|1736241.4.peg.1051) or (fig|1736241.4.peg.2945 or fig|1736241.4.peg.1051) | -
Deoxyguanosine:orthophosphate ribosyltransferase | Phosphate + Deoxyguanosine <=> Guanine + deoxyribose-1-phosphate | cytosol_0 | 2.4.2.1, 2.4.2.4 | fig|1736241.4.peg.4856 | -
Guanine aminohydrolase | H2O + H+ + Guanine => NH3 + XAN | cytosol_0 | 3.5.4.3 | (fig|1736241.4.peg.1637 or fig|1736241.4.peg.1791) or fig|1736241.4.peg.4339 | -
Xanthosine:orthophosphate ribosyltransferase | Phosphate + Xanthosine <=> XAN + Ribose 1-phosphate | cytosol_0 | 2.4.2.-, 2.4.2.1 | fig|1736241.4.peg.4856 | -
Adenosine phosphate alpha D ribosyltransferase | Phosphate + Adenosine <=> Adenine + Ribose 1-phosphate | cytosol_0 | 2.4.2.1 | fig|1736241.4.peg.4856 | -
Adenosine ribohydrolase | H2O + Adenosine <=> D-Ribose + Adenine | cytosol_0 | 3.2.2.1, 3.2.2.7, 3.2.2.8 | fig|1736241.4.peg.1345 | -
AMP diphosphate phospho D ribosyltransferase | PRPP + Adenine => PPi + AMP + H+ | cytosol_0 | 2.4.2.7, 2.4.2.8 | fig|1736241.4.peg.3384 | -
Deoxyadenosine:orthophosphate ribosyltransferase | Phosphate + Deoxyadenosine <=> Adenine + deoxyribose-1-phosphate | cytosol_0 | 2.4.2.1 | fig|1736241.4.peg.4856 | -
Deoxyinosine:orthophosphate ribosyltransferase | Phosphate + Deoxyinosine <=> HYXN + deoxyribose-1-phosphate | cytosol_0 | 2.4.2.1, 2.4.2.4 | fig|1736241.4.peg.4856 | -
Xanthosine 5'-phosphate phosphohydrolase | H2O + XMP => Phosphate + Xanthosine | cytosol_0 | 3.1.3.5 | fig|1736241.4.peg.4019 | -
IMP:NAD+ oxidoreductase | H2O + NAD + IMP <=> NADH + H+ + XMP | cytosol_0 | 1.1.1.205 | fig|1736241.4.peg.372 or fig|1736241.4.peg.1172 | -
AMP aminohydrolase | H2O + AMP + H+ <=> NH3 + IMP | cytosol_0 | 3.5.4.17, 3.5.4.6 | fig|1736241.4.peg.3600 | -
1-(5-Phospho-D-ribosyl)-5-amino-4-imidazolecarboxylate carboxy-lyase | H+ + 5'-Phosphoribosyl-4-carboxy-5-aminoimidazole => CO2 + AIR | cytosol_0 | 4.1.1.21 | (fig|1736241.4.peg.2171 and fig|1736241.4.peg.2170) or fig|1736241.4.peg.2170 or fig|1736241.4.peg.2171 | -
2'-Deoxyguanosine 5'-monophosphate phosphohydrolase | H2O + dGMP => Phosphate + Deoxyguanosine | cytosol_0 | 3.1.3.5 | fig|1736241.4.peg.4019 | -
dGTP triphosphohydrolase | H2O + dGTP <=> Deoxyguanosine + Triphosphate | cytosol_0 | 3.1.5.1 | fig|1736241.4.peg.2126 or fig|1736241.4.peg.4461 | -
(S)-Ureidoglycolate:NADP+ oxidoreductase | NADP + Ureidoglycolate <=> NADPH + H+ + Oxalurate | cytosol_0 | 1.1.1.154 | fig|1736241.4.peg.3118 or fig|1736241.4.peg.3118 | -
(S)-Ureidoglycolate:NAD+ oxidoreductase | NAD + Ureidoglycolate <=> NADH + H+ + Oxalurate | cytosol_0 | 1.1.1.154, 1.1.1.350 | fig|1736241.4.peg.3118 or fig|1736241.4.peg.3118 | -
5 phosphoribosylamine diphosphate phospho alpha D ribosyltransferase glutamate amidating | H2O + L-Glutamine + PRPP => PPi + L-Glutamate + H+ + 5-Phosphoribosylamine | cytosol_0 | 2.4.2.14 | fig|1736241.4.peg.389 or fig|1736241.4.peg.2534 | -
5-Phospho-D-ribosylamine:glycine ligase (ADP-forming) | ATP + Glycine + 5-Phosphoribosylamine => ADP + Phosphate + H+ + GAR | cytosol_0 | 6.3.4.13 | fig|1736241.4.peg.4282 | -
ATP GDP phosphotransferase | ATP + GDP <=> ADP + GTP | cytosol_0 | 2.7.4.6 | fig|1736241.4.peg.4438 | -
Adenosine 5'-monophosphate phosphohydrolase | H2O + AMP => Phosphate + Adenosine | cytosol_0 | 3.1.3.5 | fig|1736241.4.peg.4019 | -
ATP:adenosine 5'-phosphotransferase | ATP + Adenosine <=> ADP + AMP + H+ | cytosol_0 | 2.7.1.20, 2.7.1.74 | fig|1736241.4.peg.4031 | -
Adenosine aminohydrolase | H2O + H+ + Adenosine => NH3 + Inosine | cytosol_0 | 3.5.4.4 | fig|1736241.4.peg.4339 | -
ATP:(d)GMP phosphotransferase | ATP + H+ + dGMP <=> ADP + dGDP | cytosol_0 | 2.7.4.12, 2.7.4.8 | (fig|1736241.4.peg.1051 or fig|1736241.4.peg.2945) or (fig|1736241.4.peg.2945 or fig|1736241.4.peg.1051) | -
ATP dGDP phosphotransferase | ATP + dGDP <=> ADP + dGTP | cytosol_0 | 2.7.4.6 | fig|1736241.4.peg.4438 | -
1 5 Phosphoribosyl 5 amino 4 carboxyimidazole L aspartate ligase ADP forming | ATP + L-Aspartate + 5'-Phosphoribosyl-4-carboxy-5-aminoimidazole => ADP + Phosphate + H+ + SAICAR | cytosol_0 | 6.3.2.6 | fig|1736241.4.peg.3373 or fig|1736241.4.peg.4441 | -
ATP IDP phosphotransferase | ATP + IDP <=> ADP + ITP | cytosol_0 | 2.7.4.6 | fig|1736241.4.peg.4438 | -
ADPribose ribophosphohydrolase | H2O + ADPribose => AMP + 2 H+ + ribose-5-phosphate | cytosol_0 | 3.6.1.-, 3.6.1.13, 3.6.1.21 | fig|1736241.4.peg.4368 | -
ATP:sulfate adenylyltransferase | ATP + Sulfate <=> PPi + APS | cytosol_0 | 2.7.7.4 | fig|1736241.4.peg.1842 or fig|1736241.4.peg.1843 | -
ATP:adenylylsulfate 3'-phosphotransferase | ATP + APS <=> ADP + 3-phosphoadenylylsulfate + H+ | cytosol_0 | 2.7.1.25 | fig|1736241.4.peg.1843 | -
ATP GTP 3 diphosphotransferase | ATP + GTP <=> AMP + 2 H+ + Guanosine 5'-triphosphate,3'-diphosphate | cytosol_0 | 2.7.6.5 | fig|1736241.4.peg.2932 | -
ATP diphosphate lyase cyclizing 3 5 cyclic AMP forming | ATP => PPi + H+ + cAMP | cytosol_0 | 4.6.1.1 | (fig|1736241.4.peg.2779 or fig|1736241.4.peg.3753 or fig|1736241.4.peg.3574 or fig|1736241.4.peg.4005) or (fig|1736241.4.peg.4005 or fig|1736241.4.peg.2779 or fig|1736241.4.peg.3753 or fig|1736241.4.peg.3574) | -
Adenosine 3',5'-phosphate 5'-nucleotidohydrolase | H2O + cAMP <=> AMP + H+ | cytosol_0 | 3.1.4.17, 3.1.4.53 | fig|1736241.4.peg.1795 or fig|1736241.4.peg.3622 | -
Urea amidohydrolase | H2O + 2 H+ + Urea => CO2 + 2 NH3 | cytosol_0 | 3.5.1.5 | ((fig|1736241.4.peg.1082 or fig|1736241.4.peg.4622) and (fig|1736241.4.peg.4620 or fig|1736241.4.peg.1083) and fig|1736241.4.peg.1082) or ((fig|1736241.4.peg.768 or fig|1736241.4.peg.1085) and (fig|1736241.4.peg.4617 or fig|1736241.4.peg.1084) and (fig|1736241.4.peg.1081 or fig|1736241.4.peg.4618) and (fig|1736241.4.peg.4619 or fig|1736241.4.peg.1802 or fig|1736241.4.peg.1080)) | -
ATP dAMP phosphotransferase | ATP + H+ + dAMP <=> ADP + dADP | cytosol_0 | 2.7.4.11, 2.7.4.3 | fig|1736241.4.peg.1459 | -
ATP dADP phosphotransferase | ATP + dADP <=> ADP + dATP | cytosol_0 | 2.7.4.6 | fig|1736241.4.peg.4438 | -
2'-Deoxyadenosine 5'-monophosphate phosphohydrolase | H2O + dAMP => Phosphate + Deoxyadenosine | cytosol_0 | 3.1.3.5 | fig|1736241.4.peg.4019 | -
Deoxyadenosine aminohydrolase | H2O + H+ + Deoxyadenosine => NH3 + Deoxyinosine | cytosol_0 | 3.5.4.4 | fig|1736241.4.peg.4339 | -
5-Hydroxyisourate amidohydrolase | H2O + 5-Hydroxyisourate => H+ + 5-Hydroxy-2-oxo-4-ureido-2,5-dihydro-1H-imidazole-5-carboxylate | cytosol_0 | 3.5.2.17 | fig|1736241.4.peg.4560 or fig|1736241.4.peg.4365 | -
rxn04457 | 5-Hydroxy-2-oxo-4-ureido-2,5-dihydro-1H-imidazole-5-carboxylate => CO2 + (R)-Allantoin | cytosol_0 | - | unknown gene | -
2 Deoxyadenosine 5 diphosphate oxidized thioredoxin 2 oxidoreductase | ADP + trdrd => trdox + H2O + dADP | cytosol_0 | 1.17.4.1 | unknown gene | -

Genes: fig|1736241.4.peg.541, fig|1736241.4.peg.4856, fig|1736241.4.peg.4842, fig|1736241.4.peg.3592, fig|1736241.4.peg.4709, fig|1736241.4.peg.4712, fig|1736241.4.peg.4713, fig|1736241.4.peg.1795, fig|1736241.4.peg.3622, fig|1736241.4.peg.1843, fig|1736241.4.peg.2932, fig|1736241.4.peg.615, fig|1736241.4.peg.1459, fig|1736241.4.peg.1391, fig|1736241.4.peg.4019, fig|1736241.4.peg.486, fig|1736241.4.peg.2171, fig|1736241.4.peg.2170, fig|1736241.4.peg.380, fig|1736241.4.peg.3118, fig|1736241.4.peg.1345, fig|1736241.4.peg.3384, fig|1736241.4.peg.389, fig|1736241.4.peg.2534, fig|1736241.4.peg.4438, fig|1736241.4.peg.4845, fig|1736241.4.peg.2126, fig|1736241.4.peg.4461, fig|1736241.4.peg.1051, fig|1736241.4.peg.2945, fig|1736241.4.peg.3373, fig|1736241.4.peg.4441, fig|1736241.4.peg.300, fig|1736241.4.peg.4368, fig|1736241.4.peg.4282, fig|1736241.4.peg.1842, fig|1736241.4.peg.2779, fig|1736241.4.peg.3753, fig|1736241.4.peg.3574, fig|1736241.4.peg.4005, fig|1736241.4.peg.1082, fig|1736241.4.peg.4622, fig|1736241.4.peg.4620, fig|1736241.4.peg.1083, fig|1736241.4.peg.768, fig|1736241.4.peg.1085, fig|1736241.4.peg.4617, fig|1736241.4.peg.1084, fig|1736241.4.peg.1081, fig|1736241.4.peg.4618, fig|1736241.4.peg.4619, fig|1736241.4.peg.1802, fig|1736241.4.peg.1080, fig|1736241.4.peg.372, fig|1736241.4.peg.1172, fig|1736241.4.peg.3383, fig|1736241.4.peg.3382, fig|1736241.4.peg.1950, fig|1736241.4.peg.4031, fig|1736241.4.peg.3600, fig|1736241.4.peg.4560, fig|1736241.4.peg.4365, fig|1736241.4.peg.1637, fig|1736241.4.peg.1791, fig|1736241.4.peg.4339, fig|1736241.4.peg.4440